Pentose and glucuronate interconversions in Nigerium massiliense SIT5
Subsystem of EMBL GEMs Nigerium massiliense SIT5, a genome-scale metabolic model of Nigerium massiliense SIT5. It holds 3 reactions and 4 genes.
The model file names no subsystems; reactions are grouped by the subsystem or pathway that their identifiers have in BiGG, VMH, KEGG or MetaCyc, so a group may be only a fragment of its pathway.

1. Ribitol transport in via proton symporter
   H+ [extracellular space] + Ribitol [extracellular space] → H+ [cytosol] + Ribitol [cytosol]

2. Ribitol dehydrogenase, EC 1.1.1.56
   NAD+ + Ribitol ⇌ H+ + NADH + D-Ribulose  (cytosol)
   Genes: WP_082034624.1

3. RBK Dr, EC 2.7.1.16, 2.7.1.47
   ATP + D-Ribulose → ADP + H+ + D-Ribulose 5-phosphate  (cytosol)
   Genes: WP_040157494.1 or WP_040158593.1 or WP_072042052.1